Retinol metabolism in Methylococcus capsulatus (strain ATCC 33009 / NCIMB 11132 / Bath)
Subsystem of Path2Models BMID000000141026, a genome-scale metabolic model of Methylococcus capsulatus (strain ATCC 33009 / NCIMB 11132 / Bath). It holds 2 reactions and 1 gene.
The model assigns no subsystems; reactions are grouped by the KEGG pathway of their KEGG reaction, so a group may be only a fragment of its pathway. Arrows are two-way because the pipeline did not curate directions.

1. retinol:NAD+ oxidoreductase, EC 1.1.1.1, 1.1.1.105
   H(+) + NADH(2-) + retinal <-> all-trans-retinol + NAD(+)  (intracellular)
   Genes: MCA_RS03830

2. retinol: NADP+ oxidoreductase, EC 1.1.1.-, 1.1.1.105, 1.1.1.300
   H(+) + retinal + NADPH <-> all-trans-retinol + NADP(+)  (intracellular)
   Genes: MCA_RS03830